One subsystem of agita_genomic (mishakula-group/Dechloromonas_agitata_GSM), a genome-scale metabolic model of an organism or community that the file does not name: 19 reactions and 1 gene.

1. Succinyl-CoA:acetyl-CoA C-acyltransferase, EC 2.3.1.16
   CoA-c0 + 3-Oxoadipyl-CoA-c0 → Acetyl-CoA-c0 + Succinyl-CoA-c0  (cytosol)
   Genes: NZ_KI912532_1_2268105_2269373

2. acetyl-CoA:propanoyl-CoA 2-C-acetyltransferase, EC 2.3.1.16
   Acetyl-CoA-c0 + Propionyl-CoA-c0 ⇌ CoA-c0 + 2-Methylacetoacetyl-CoA-c0  (cytosol)
   Genes: NZ_KI912532_1_2268105_2269373

3. butanoyl-CoA:acetyl-CoA C-butanoyltransferase, EC 2.3.1.16
   Acetyl-CoA-c0 + Butyryl-CoA-c0 ⇌ CoA-c0 + 3-Oxohexanoyl-CoA-c0  (cytosol)
   Genes: NZ_KI912532_1_2268105_2269373

4. Octanoyl-CoA:acetyl-CoA C-acyltransferase, EC 2.3.1.16
   Acetyl-CoA-c0 + Octanoyl-CoA-c0 ⇌ CoA-c0 + 3-Oxodecanoyl-CoA-c0  (cytosol)
   Genes: NZ_KI912532_1_2268105_2269373

5. myristoyl-CoA:acetylCoA C-myristoyltransferase, EC 2.3.1.16
   Acetyl-CoA-c0 + Myristoyl-CoA-c0 ⇌ CoA-c0 + 3-Oxopalmitoyl-CoA-c0  (cytosol)
   Genes: NZ_KI912532_1_2268105_2269373

6. Decanoyl-CoA:acetyl-CoA C-acyltransferase, EC 2.3.1.16
   Acetyl-CoA-c0 + Decanoyl-CoA-c0 ⇌ CoA-c0 + 3-Oxododecanoyl-CoA-c0  (cytosol)
   Genes: NZ_KI912532_1_2268105_2269373

7. Hexanoyl-CoA:acetyl-CoA C-acyltransferase, EC 2.3.1.16
   Acetyl-CoA-c0 + Hexanoyl-CoA ⇌ CoA-c0 + 3-Oxooctanoyl-CoA-c0  (cytosol)
   Genes: NZ_KI912532_1_2268105_2269373

8. acetyl-CoA C-acyltransferase, putative / 3-ketoacyl-CoA thiolase, putative, EC 2.3.1.16
   CoA-c0 + 3alpha,7alpha-Dihydroxy-5beta-24-oxocholestanoyl-CoA → Propionyl-CoA-c0 + Chenodeoxyglycocholoyl-CoA  (cytosol)
   Genes: NZ_KI912532_1_2268105_2269373

9. rxn03796, EC 2.3.1.16
   CoA-c0 + Benzoyl acetyl-CoA ⇌ H+-c0 + Acetyl-CoA-c0 + Benzoyl-CoA-c0  (cytosol)
   Genes: NZ_KI912532_1_2268105_2269373

10. Acyl-CoA:acetyl-CoA C-acyltransferase, EC 2.3.1.16
   Acetyl-CoA-c0 + Acyl-CoA-c0 ⇌ CoA-c0 + 3-Oxoacyl-CoA-c0  (cytosol)
   Genes: NZ_KI912532_1_2268105_2269373

11. Lauroyl-CoA:acetyl-CoA C-acyltransferase, EC 2.3.1.16
   Acetyl-CoA-c0 + Lauroyl-CoA-c0 ⇌ CoA-c0 + 3-Oxotetradecanoyl-CoA-c0  (cytosol)
   Genes: NZ_KI912532_1_2268105_2269373

12. rxn07681, EC 2.3.1.16
   Acetyl-CoA-c0 + OPC6-CoA ⇌ CoA-c0 + 3-Oxo-OPC8-CoA  (cytosol)
   Genes: NZ_KI912532_1_2268105_2269373

13. rxn07685, EC 2.3.1.16
   Acetyl-CoA-c0 + OPC4-CoA ⇌ CoA-c0 + 3-Oxo-OPC6-CoA  (cytosol)
   Genes: NZ_KI912532_1_2268105_2269373

14. rxn07689, EC 2.3.1.16
   Acetyl-CoA-c0 + (+)-7-Isojasmonic acid CoA ⇌ CoA-c0 + 3-Oxo-OPC4-CoA  (cytosol)
   Genes: NZ_KI912532_1_2268105_2269373

15. rxn07727, EC 2.3.1.16
   Acetyl-CoA-c0 + (4Z,7Z,10Z,13Z,16Z,19Z)-Docosahexaenoyl-CoA ⇌ CoA-c0 + (6Z,9Z,12Z,15Z,18Z,21Z)-3-Oxotetracosahexa-6,9,12,15,18,21-enoyl-CoA  (cytosol)
   Genes: NZ_KI912532_1_2268105_2269373

16. rxn07743, EC 2.3.1.16
   Acetyl-CoA-c0 + (4Z,7Z,10Z,13Z,16Z)-Docosapentaenoyl-CoA ⇌ CoA-c0 + (6Z,9Z,12Z,15Z,18Z)-3-Oxotetracosapenta-6,9,12,15,18-enoyl-CoA  (cytosol)
   Genes: NZ_KI912532_1_2268105_2269373

17. 7-methyl-3-oxo-6-octenoyl-CoA:acetyl-CoA C-acyltransferase, EC 2.3.1.16
   CoA-c0 + 7-Methyl-3-oxo-6-octenoyl-CoA ⇌ Acetyl-CoA-c0 + 5-Methylhex-4-enoyl-CoA  (cytosol)
   Genes: NZ_KI912532_1_2268105_2269373

18. 3-methylcrotonyl-CoA:acetyl-CoA C-acyltransferase, EC 2.3.1.16
   CoA-c0 + 5-Methyl-3-oxo-4-hexenoyl-CoA ⇌ H+-c0 + Acetyl-CoA-c0 + Dimethylacryloyl-CoA-c0  (cytosol)
   Genes: NZ_KI912532_1_2268105_2269373

19. 3-ketoacyl-CoA thiolase, EC 2.3.1.16
   CoA-c0 + 3-Oxostearoyl-CoA-c0 → H+-c0 + Acetyl-CoA-c0 + Palmitoyl-CoA-c0  (cytosol)
   Genes: NZ_KI912532_1_2268105_2269373

Subsystem: 10-trans-heptadecenoyl-CoA degradation (MFE-dependent, yeast)